One subsystem of Staphylococcus aureus subsp. aureus NCTC 8325 (ModelSEED/ProjectNotebooks), a genome-scale metabolic model of Staphylococcus aureus subsp. aureus NCTC 8325: 8 reactions and 5 genes.
The model file names no subsystems; reactions are grouped by the subsystem or pathway that their identifiers have in BiGG, VMH, KEGG or MetaCyc, so a group may be only a fragment of its pathway.

1. 5-methyltetrahydrofolate:NADP+ oxidoreductase, EC 1.5.1.20
   5-Methyltetrahydrofolate + NADP <-> H+ + 5-10-Methylenetetrahydrofolate + NADPH  (cytosol)
   Genes: peg_343

2. 5,10-methylenetetrahydrofolate:NADP+ oxidoreductase, EC 1.5.1.5
   5-10-Methylenetetrahydrofolate + NADP <-> NADPH + 5-10-Methenyltetrahydrofolate  (cytosol)
   Genes: peg_966

3. 5,10-Methenyltetrahydrofolate 5-hydrolase(decyclizing), EC 3.5.4.9
   5-10-Methenyltetrahydrofolate + H2O <-> H+ + 10-Formyltetrahydrofolate  (cytosol)
   Genes: peg_1679 or peg_966

4. Formate:tetrahydrofolate ligase (ADP-forming), EC 6.3.4.3
   Tetrahydrofolate + ATP + Formate <-> ADP + Phosphate + 10-Formyltetrahydrofolate  (cytosol)
   Genes: peg_1679

5. 5-methyltetrahydrofolate:NAD+ oxidoreductase, EC 1.5.1.20
   5-Methyltetrahydrofolate + NAD <-> H+ + NADH + 5-10-Methylenetetrahydrofolate  (cytosol)
   Genes: peg_343

6. 5-Formyltetrahydrofolate cyclo-ligase (ADP-forming), EC 6.3.3.2
   5-Formyltetrahydrofolate + ATP -> ADP + 5-10-Methenyltetrahydrofolate + Phosphate  (cytosol)
   Genes: peg_1598

7. 5,6,7,8-Tetrahydrofolate:NADP+ oxidoreductase, EC 1.5.1.3
   NADP + Tetrahydrofolate <-> Dihydrofolate + H+ + NADPH  (cytosol)
   Genes: peg_1351

8. Dihydrofolate:NADP+ oxidoreductase, EC 1.5.1.3
   Dihydrofolate + NADP <-> H+ + NADPH + Folate  (cytosol)
   Genes: peg_1351

Subsystem: One carbon pool by folate